Lactobacillus sp. UBA5815 (Tjmoutinho/Lactobacillus): Vitamin B6 metabolism
Organism: Lactobacillus sp. UBA5815
5 reactions and 3 genes.
The model file names no subsystems; reactions are grouped by the subsystem or pathway that their identifiers have in BiGG, VMH, KEGG or MetaCyc, so a group may be only a fragment of its pathway.

- H2O + NAD + D-Erythrose4-phosphate -> NADH + 2 H+ + 4-Phosphoerythronate in the cytosol. D-erythrose 4-phosphate:NAD+ oxidoreductase (EC 1.2.1.72), encoded by 1946731_._3_._peg_._139 or 1946731_._3_._peg_._327.
- ATP + Pyridoxal <-> ADP + Pyridoxal phosphate + H+ in the cytosol. ATP:pyridoxal 5'-phosphotransferase (EC 2.7.1.35), encoded by 1946731_._3_._peg_._255.
- ATP + Pyridoxol <-> ADP + H+ + Pyridoxine phosphate in the cytosol. ATP:pyridoxine 5'-phosphotransferase (EC 2.7.1.-, 2.7.1.35), encoded by 1946731_._3_._peg_._255.
- ATP + PM <-> ADP + H+ + Pyridoxamine phosphate in the cytosol. ATP:pyridoxal 5'-phosphotransferase (EC 2.7.1.35), encoded by 1946731_._3_._peg_._255.
- L-Glutamine + Glyceraldehyde3-phosphate + D-Ribulose5-phosphate -> 3 H2O + Phosphate + Pyridoxal phosphate + L-Glutamate + H+ in the cytosol. Pyridoxal 5-phosphate synthase, no gene assigned.